AGORA2 Staphylococcus aureus subsp aureus MRSA131: genome-scale metabolic model of Staphylococcus aureus subsp aureus MRSA131 (version 2.01)
AGORA2 reconstructs the metabolism of human-associated microbes: drafts from KBase/ModelSEED refined with the DEMETER pipeline (Heinken et al. 2023, PMID 36658342).

The model has 1412 reactions, 1175 metabolites and 837 genes. Metabolites by compartment: cytosol 1008, extracellular space 167.

Subsystems (reactions, genes):
- Transport, extracellular: 191, 146
- Exchange/demand reaction: 184, 111
- Glycerophospholipid metabolism: 161, 23
- Fatty acid synthesis: 124, 11
- Cell wall biosynthesis: 74, 32
- Nucleotide interconversion: 67, 30
- Valine, leucine, and isoleucine metabolism: 33, 26
- Glycolysis/gluconeogenesis: 33, 32
- Arginine and proline metabolism: 25, 27
- Ubiquinone and other terpenoid-quinone biosynthesis: 24, 11
- Folate metabolism: 24, 18
- Pyrimidine synthesis: 23, 14
- Pyruvate metabolism: 22, 26
- Glycine, serine, alanine, and threonine metabolism: 22, 23
- Citric acid cycle: 21, 21
- Pentose phosphate pathway: 20, 19
- Methionine and cysteine metabolism: 19, 21
- Peptide metabolism: 18, 3
- Histidine metabolism: 17, 16
- Reactions with no subsystem: 15, 21
- Vitamin B2 metabolism: 14, 13
- Aminosugar metabolism: 13, 16
- Vitamin B12 metabolism: 11, 3
- CoA synthesis: 11, 11
- Purine synthesis: 11, 11
- Phenylalanine metabolism: 11, 12
- Purine catabolism: 10, 9
- Heme synthesis: 10, 10
- Pyrimidine catabolism: 10, 4
- NAD metabolism: 10, 8
- Galactose metabolism: 9, 8
- Tryptophan metabolism: 9, 14
- Fatty acid oxidation: 9, 8
- Thiamine metabolism: 9, 9
- Lysine metabolism: 8, 9
- Alanine and aspartate metabolism: 8, 9
- Drug metabolism: 7, 4
- Glutamate metabolism: 7, 8
- Terpenoid backbone biosynthesis: 7, 5
- Glyoxylate and dicarboxylate metabolism: 7, 10
- Glutathione metabolism: 6, 4
- Urea cycle: 6, 7
- Cholesterol metabolism: 6, 5
- Fructose and mannose metabolism: 6, 6
- Propanoate metabolism: 5, 7
- Butanoate metabolism: 5, 5
- Biotin metabolism: 5, 6
- Squalene and cholesterol synthesis: 5, 6
- Starch and sucrose metabolism: 5, 3
- Unassigned: 5, 4
- Vitamin B6 metabolism: 4, 5
- Beta-alanine metabolism: 4, 3
- Nucleotide salvage pathway: 4, 4
- Pentose and glucuronate interconversions: 3, 3
- Tetrahydrobiopterin metabolism: 3, 2
- Naphthalene degradation: 3, 1
- Inositol phosphate metabolism: 3, 1
- Tyrosine metabolism: 3, 5
- ROS detoxification: 3, 8
- Polycyclic aromatic hydrocarbon degradation: 2, 1
- Aminobenzoate degradation: 2, 2
- Methane metabolism: 2, 2
- Oxidative phosphorylation: 2, 5
- tRNA Charging: 2, 2
- Nitrogen metabolism: 2, 1
- Sulfur metabolism: 2, 4
- Benzoate degradation: 1, 1
- Miscellaneous: 1, 0
- Selenoamino acid metabolism: 1, 1
- Biosynthesis of siderophore group nonribosomal peptides: 1, 1
- Lipoate metabolism: 1, 2
- Others: 1, 1